Path2Models BMID000000140841: Valine, leucine and isoleucine degradation
Organism: Macrococcus caseolyticus (strain JCSC5402)
14 reactions and 17 genes.
The model assigns no subsystems; reactions are grouped by the KEGG pathway of their KEGG reaction, so a group may be only a fragment of its pathway. Arrows are two-way because the pipeline did not curate directions.

1. L-Isoleucine:oxygen oxidoreductase (deaminating) (MNXR5949_i), EC 1.4.3.2
   H2O + L-isoleucine zwitterion + dioxygen <=> NH4(+) + hydrogen peroxide + (S)-3-methyl-2-oxovalerate  (intracellular)
   Genes: MCCL_1855
   KEGG R02197

2. L-Isoleucine:2-oxoglutarate aminotransferase (MNXR31743_i), EC 2.6.1.42, 2.6.1.67
   2-oxoglutarate + L-isoleucine zwitterion <=> (S)-3-methyl-2-oxovalerate + L-glutamate  (intracellular)
   Genes: MCCL_1855 or MCCL_1161 or MetaCyc_GI03_1905_MONOMER
   KEGG R02199

3. R07603 (MNXR60447_i), EC 1.2.4.4
   2 H(+) + (S)-3-methyl-2-oxovalerate + Thiamine diphosphate <=> CO(2) + 2-Methyl-1-hydroxybutyl-TPP  (intracellular)
   Genes: MCCL_0713
   KEGG R07603

4. R07604 (MNXR60448_i), EC 1.2.4.4
   H(+) + [Dihydrolipoyllysine-residue (2-methylpropanoyl)transferase] S-(2-methylbutanoyl)dihydrolipoyllysine + Thiamine diphosphate <=> 2-Methyl-1-hydroxybutyl-TPP + Enzyme N6-(lipoyl)lysine  (intracellular)
   Genes: MCCL_0713
   KEGG R07604

5. enzyme N6-(dihydrolipoyl)lysine:NAD+ oxidoreductase (MNXR60456_i), EC 1.8.1.4
   H(+) + NADH(2-) + Enzyme N6-(lipoyl)lysine <=> dihydrolipoylprotein + NAD(+)  (intracellular)
   Genes: MCCL_0713 or MCCL_0878 or MCCL_0879 or MCCL_1063 or MCCL_1064 or MCCL_0710 or MCCL_0711 or MCCL_0712
   KEGG R07618

6. (S)-2-methylbutanoyl-CoA:enzyme N6-(dihydrolipoyl)lysine S-(2-methylbutanoyl)transferase (MNXR59455_i), EC 2.3.1.168
   dihydrolipoylprotein + 2-methylbutanoyl-CoA <=> CoA + [Dihydrolipoyllysine-residue (2-methylpropanoyl)transferase] S-(2-methylbutanoyl)dihydrolipoyllysine  (intracellular)
   Genes: MCCL_0713
   KEGG R03174

7. (3R)-beta-leucine:NAD+ oxidoreductase(deaminating) (MNXR15507_i), EC 1.4.1.9
   H2O + (3R)-beta-leucine zwitterion + NAD(+) <=> H(+) + NADH(2-) + NH4(+) + 3-oxo-4-methylpentanoate  (intracellular)
   Genes: MCCL_1161
   KEGG R03960

8. L-leucine:NAD+ oxidoreductase (deaminating) (MNXR5732_i), EC 1.4.1.9
   H(+) + NADH(2-) + NH4(+) + 4-methyl-2-oxopentanoate <=> L-leucine zwitterion + H2O + NAD(+)  (intracellular)
   Genes: MCCL_1161 or MCCL_1855 or MetaCyc_GI03_1172_MONOMER
   KEGG R01088

9. L-Leucine:2-oxoglutarate aminotransferase (MNXR31792_i), EC 2.6.1.42, 2.6.1.6, 2.6.1.67
   4-methyl-2-oxopentanoate + L-glutamate <=> L-leucine zwitterion + 2-oxoglutarate  (intracellular)
   Genes: MCCL_1855 or MCCL_1161 or MetaCyc_GI03_1905_MONOMER
   KEGG R01090

10. L-Valine:2-oxoglutarate aminotransferase (MNXR32586_i), EC 2.6.1.42, 2.6.1.6
   3-methyl-2-oxobutanoate + L-glutamate <=> L-valine zwitterion + 2-oxoglutarate  (intracellular)
   Genes: MCCL_1855 or MCCL_1161 or MetaCyc_GI03_1905_MONOMER
   KEGG R01214

11. L-3-amino-isobutanoate:2-oxoglutarate aminotransferase (MNXR30457_i), EC 2.6.1.22
   2-oxoglutarate + (S)-3-aminoisobutyric acid zwitterion <=> L-glutamate + (S)-methylmalonate semialdehyde  (intracellular)
   Genes: MetaCyc_GI03_596_MONOMER
   KEGG R04188

12. (S)-Methylmalonate semialdehyde:NAD+ oxidoreductase (MNXR15472_i), EC 1.2.1.3
   H2O + NAD(+) + (S)-methylmalonate semialdehyde <=> 2 H(+) + NADH(2-) + methylmalonate(2-)  (intracellular)
   Genes: MCCL_0390 or MCCL_1656
   KEGG R03869

13. 3-Hydroxy-2-methylpropanoate:NAD+ oxidoreductase (MNXR2960_i), EC 1.1.1.31, 1.1.1.35
   3-hydroxy-2-isobutyrate + NAD(+) <=> H(+) + NADH(2-) + (S)-methylmalonate semialdehyde  (intracellular)
   Genes: MCCL_0178 or MetaCyc_GI03_180_MONOMER
   KEGG R05066

14. L-Valine:NAD+ oxidoreductase(deaminating) (MNXR14818_i), EC 1.4.1.23, 1.4.1.9
   H(+) + NADH(2-) + NH4(+) + 3-methyl-2-oxobutanoate <=> L-valine zwitterion + H2O + NAD(+)  (intracellular)
   Genes: MCCL_1161 or MCCL_1855
   KEGG R01434